bin20_SPAdes_re-assembly_contigs.fa_assembly.RAST.mdl (vicru93/Community-scale-metabolic-modelling-in-AD): Pentose phosphate pathway
Organism: an organism or community that the file does not name
3 reactions.
The model file names no subsystems; reactions are grouped by the subsystem or pathway that their identifiers have in BiGG, VMH, KEGG or MetaCyc, so a group may be only a fragment of its pathway.

reaction | equation | compartment | EC | gene rule | PMID
rxn00772_c0: ATP:D-ribose 5-phosphotransferase | ATP + D-Ribose → ADP + H+ + ribose-5-phosphate | cytosol | 2.7.1.15 | - | -
rxn00777_c0: D-ribose-5-phosphate aldose-ketose-isomerase | ribose-5-phosphate → D-Ribulose5-phosphate | cytosol | 5.3.1.6 | - | -
rxn01116_c0: D-Ribulose-5-phosphate 3-epimerase | D-Xylulose5-phosphate → D-Ribulose5-phosphate | cytosol | 5.1.3.1 | - | -